Ubiquinone and other terpenoid-quinone biosynthesis in Alteromonas macleodii
Subsystem of MIT1002_PriorityList_SEED_model (C-CoMP-STC/GEM-mit1002), a genome-scale metabolic model of Alteromonas macleodii. It holds 13 reactions and 23 genes.
The model file names no subsystems; reactions are grouped by the subsystem or pathway that their identifiers have in BiGG, VMH, KEGG or MetaCyc, so a group may be only a fragment of its pathway.

reaction | equation | compartment | EC | gene rule | PMID
4 hydroxy 3 polyprenylbenzoate carboxy lyase | CO2 + 2-Polyprenylphenol <-> H+ + 4-Hydroxy-3-polyprenylbenzoate | cytosol_0 | 4.1.1.- | MIT1002_00167 | -
2-succinyl-6-hydroxy-2,4-cyclohexadiene-1-carboxylate synthase | 2-Succinyl-5-enolpyruvyl-6-hydroxy-3-cyclohexene-1-carboxylate -> Pyruvate + SHCHC | cytosol_0 | 4.2.99.20 | MIT1002_00238 or MIT1002_02589 or MIT1002_03042 or MIT1002_03878 | -
L-Tyrosine:2-oxoglutarate aminotransferase | 2-Oxoglutarate + L-Tyrosine <-> L-Glutamate + p-hydroxyphenylpyruvate | cytosol_0 | 2.6.1.1, 2.6.1.5, 2.6.1.57 | MIT1002_02269 or MIT1002_02634 or MIT1002_03353 or MIT1002_02346 | -
4 Hydroxyphenylpyruvate oxygen oxidoreductase hydroxylating decarboxylating | O2 + p-hydroxyphenylpyruvate -> CO2 + Homogentisate | cytosol_0 | 1.13.11.27 | MIT1002_01553 | -
chorismate pyruvate-lyase (4-hydroxybenzoate-forming) | Chorismate -> Pyruvate + 4-Hydroxybenzoate | cytosol_0 | 4.1.3.40 | MIT1002_00068 | -
all trans octaprenyl diphosphate 4 hydroxybenzoate 3 octaprenyltransferase | 4-Hydroxybenzoate + Farnesylfarnesylgeraniol -> PPi + H+ + 3-Octaprenyl-4-hydroxybenzoate | cytosol_0 | 2.5.1.-, 2.5.1.39 | MIT1002_00069 | -
3 octaprenyl 4 hydroxybenzoate carboxy lyase | H+ + 3-Octaprenyl-4-hydroxybenzoate -> CO2 + 2-Octaprenylphenol | cytosol_0 | 4.1.1.- | MIT1002_00167 or MIT1002_03615 | -
rxn03394 | NADPH + O2 + H+ + 2-Octaprenylphenol -> H2O + NADP + 2-Octaprenyl-6-hydroxyphenol | cytosol_0 | 1.14.13.- | MIT1002_02982 | -
S adenosyl L methionine 3 all trans octaprenylbenzene 1 2 diol 2 O methyltransferase | S-Adenosyl-L-methionine + 2-Octaprenyl-6-hydroxyphenol <-> S-Adenosyl-homocysteine + H+ + 2-Octaprenyl-6-methoxyphenol | cytosol_0 | 2.1.1.222 | MIT1002_02194 or MIT1002_03777 | -
rxn03396 | NADPH + O2 + 2-Octaprenyl-6-methoxyphenol -> H2O + NADP + H+ + 2-Octaprenyl-6-methoxy-1,4-benzoquinone | cytosol_0 | 1.14.13.- | MIT1002_02983 | -
2 Octaprenyl 3 methyl 6 methoxy 1 4 benzoquinone NADPH2 oxygen oxidoreductase | NADPH + O2 + H+ + 2-Octaprenyl-3-methyl-6-methoxy-1,4-benzoquinone -> H2O + NADP + 2-Octaprenyl-3-methyl-5-hydroxy-6-methoxy-1,4-benzoquinone | cytosol_0 | 1.14.13.- | MIT1002_01481 | -
rxn03392 | NADPH + O2 + 2-Hexaprenyl-3-methyl-6-methoxy-1,4-benzoquinone -> H2O + NADP + 2-Hexaprenyl-3-methyl-5-hydroxy-6-methoxy-1,4-benzoquinone | cytosol_0 | 1.14.13.- | MIT1002_01789 | -
O-Succinylbenzoate:CoA ligase (AMP-forming) | ATP + CoA + Succinylbenzoate -> PPi + AMP + H+ + Succinylbenzoyl-CoA | cytosol_0 | 6.2.1.26 | MIT1002_00801 or MIT1002_02540 or MIT1002_02063 or MIT1002_02539 | -